Methylglyoxal Metabolism in Mycobacterium vanbaalenii PYR 1
Subsystem of EMBL GEMs Mycobacterium vanbaalenii PYR 1, a genome-scale metabolic model of Mycobacterium vanbaalenii PYR 1. It holds 4 reactions and 4 genes.
The model file names no subsystems; reactions are grouped by the subsystem or pathway that their identifiers have in BiGG, VMH, KEGG or MetaCyc, so a group may be only a fragment of its pathway.

- Dihydroxyacetone phosphate → Methylglyoxal + Phosphate in the cytosol. Methylglyoxal synthase (EC 4.2.3.3), encoded by WP_011777750.1 (can also be spontaneous).
- H+ + Methylglyoxal + NADPH → Acetol + NADP+ in the cytosol. Aldose reductase (methylglyoxal) (EC 1.1.1.-), encoded by WP_011779010.1.
- Reduced glutathione + Methylglyoxal → (R)-S-Lactoylglutathione in the cytosol. Lactoylglutathione lyase (EC 4.4.1.5), no gene assigned.
- H2O + (R)-S-Lactoylglutathione → Reduced glutathione + H+ + D-Lactate in the cytosol. Hydroxyacylglutathione hydrolase (EC 3.1.2.6), encoded by WP_011779070.1 or WP_036370209.1.

Genes: WP_011779010.1, WP_011779070.1, WP_036370209.1, WP_011777750.1